A KEGG organism pathway
Organism: Bradyrhizobium sp. 62B (Prokaryotes > Bacteria > Alphaproteobacteria > Bradyrhizobium)
Genes are placed on KEGG's reference pathway by orthology. The organism may not use every step.
Only part of this genome's gene assignments is listed here.

[Reaction sequence 1]
1. Phosphoenolpyruvate + CO2 => Oxaloacetate. Orthophosphate + Oxaloacetate <=> H2O + Phosphoenolpyruvate + CO2 (R00345, EC 4.1.1.31). Catalysed by phosphoenolpyruvate carboxylase: ppc (ML401_10120).
2. Oxaloacetate => (S)-Malate. (S)-Malate + NAD+ <=> Oxaloacetate + NADH + H+ (R00342, EC 1.1.1.37). Catalysed by malate dehydrogenase: mdh (ML401_00935).

[Reaction sequence 2 (genes listed for only part of it)]
1. CO2 + D-Ribulose 1,5-bisphosphate => 3-Phospho-D-glycerate. D-Ribulose 1,5-bisphosphate + CO2 + H2O <=> 2 3-Phospho-D-glycerate (R00024, EC 4.1.1.39). Catalysed by ribulose-bisphosphate carboxylase small chain: ML401_08220.
2. 3-Phospho-D-glycerate => 3-Phospho-D-glyceroyl phosphate. Reaction R01512.
3. 3-Phospho-D-glyceroyl phosphate => D-Glyceraldehyde 3-phosphate. D-Glyceraldehyde 3-phosphate + Orthophosphate + NAD+ <=> 3-Phospho-D-glyceroyl phosphate + NADH + H+ (R01061, EC 1.2.1.12). Catalysed by glyceraldehyde 3-phosphate dehydrogenase (phosphorylating): gap (ML401_29940).
4. D-Glyceraldehyde 3-phosphate <=> Glycerone phosphate (R01015, EC 5.3.1.1). Catalysed by triosephosphate isomerase (TIM): tpiA (ML401_14955).
5. D-Glyceraldehyde 3-phosphate + Glycerone phosphate => D-Fructose 1,6-bisphosphate. D-Fructose 1,6-bisphosphate <=> Glycerone phosphate + D-Glyceraldehyde 3-phosphate (R01068, EC 4.1.2.13). Catalysed by fructose-bisphosphate aldolase, class II: fba (ML401_08210), fba (ML401_29950).
6. D-Fructose 1,6-bisphosphate => D-Fructose 6-phosphate. D-Fructose 1,6-bisphosphate + H2O <=> D-Fructose 6-phosphate + Orthophosphate (R00762, EC 3.1.3.11). Catalysed by fructose-1,6-bisphosphatase II / sedoheptulose-1,7-bisphosphatase: glpX (ML401_17135).
7. D-Fructose 6-phosphate + D-Glyceraldehyde 3-phosphate => D-Erythrose 4-phosphate + D-Xylulose 5-phosphate. Reaction R01067.
8. D-Erythrose 4-phosphate + Glycerone phosphate => Sedoheptulose 1,7-bisphosphate. Sedoheptulose 1,7-bisphosphate <=> Glycerone phosphate + D-Erythrose 4-phosphate (R01829, EC 4.1.2.13). Catalysed by fructose-bisphosphate aldolase, class II: fba.
9. From the product of step 7: D-Erythrose 4-phosphate + D-Fructose 6-phosphate => Sedoheptulose 7-phosphate + D-Glyceraldehyde 3-phosphate. Reaction R08575.
10. From the product of step 8: Sedoheptulose 1,7-bisphosphate => Sedoheptulose 7-phosphate. Sedoheptulose 1,7-bisphosphate + H2O <=> Sedoheptulose 7-phosphate + Orthophosphate (R01845, EC 3.1.3.11, 3.1.3.37). Catalysed by fructose-1,6-bisphosphatase II / sedoheptulose-1,7-bisphosphatase: glpX.
11. Sedoheptulose 7-phosphate + D-Glyceraldehyde 3-phosphate => D-Ribose 5-phosphate + D-Xylulose 5-phosphate. Reaction R01641.
12. D-Ribose 5-phosphate <=> D-Ribulose 5-phosphate (R01056, EC 5.3.1.6). Catalysed by ribose 5-phosphate isomerase A: rpiA (ML401_12125).
13. From the product of step 11: D-Xylulose 5-phosphate => D-Ribulose 5-phosphate. D-Ribulose 5-phosphate <=> D-Xylulose 5-phosphate (R01529, EC 5.1.3.1). Catalysed by ribulose-phosphate 3-epimerase: rpe (ML401_08230), rpe (ML401_21605).
14. D-Ribulose 5-phosphate => D-Ribulose 1,5-bisphosphate. Reaction R01523.

[Further reactions]
Pyruvate => Phosphoenolpyruvate. ATP + Pyruvate + Orthophosphate <=> AMP + Phosphoenolpyruvate + Diphosphate (R00206, EC 2.7.9.1). Catalysed by pyruvate, orthophosphate dikinase: ppdK (ML401_07960).

This pathway is Carbon fixation in photosynthetic organisms - Bradyrhizobium sp. 62B.
KEGG pathway bray00710
Class: Metabolism > Energy metabolism

[Modules complete in this genome]
CAM (Crassulacean acid metabolism), dark (M00168)
CAM (Crassulacean acid metabolism), light (M00169)
